Transport in Rhodopseudomonas palustris CGA009
Subsystem of KBase model GCF_000195775.1, a genome-scale metabolic model of Rhodopseudomonas palustris CGA009. It holds 50 reactions and 61 genes.
The model file names no subsystems; reactions are grouped by the subsystem or pathway that their identifiers have in BiGG, VMH, KEGG or MetaCyc, so a group may be only a fragment of its pathway.

reaction | equation | compartment | EC | gene rule | PMID
rxn05561_c0: Transport of dicarboxylates, extracellular | H+ [extracellular space] + Fumarate [extracellular space] <-> H+ [cytosol] + Fumarate [cytosol] | several | 2.A.56.-.- | TX73_RS14205 and TX73_RS10430 | -
rxn05654_c0: Transport of succinate, extracellular | Succinate [extracellular space] + H+ [extracellular space] <-> Succinate [cytosol] + H+ [cytosol] | several | 2.A.56.-.- | TX73_RS14205 and TX73_RS10430 | -
rxn05614_c0: L-methionine R-oxide transport via ABC system | H2O [cytosol] + ATP [cytosol] + L-methionine R-oxide [extracellular space] -> ADP [cytosol] + Phosphate [cytosol] + H+ [cytosol] + L-methionine R-oxide [cytosol] | several | - | TX73_RS07300 and TX73_RS07285 and TX73_RS12040 and TX73_RS07290 and TX73_RS12030 | -
rxn10344_c0: Lead (Pb+2) ABC transporter | H2O [cytosol] + ATP [cytosol] + Pb [cytosol] -> ADP [cytosol] + Phosphate [cytosol] + H+ [cytosol] + Pb [extracellular space] | several | - | TX73_RS16630 and TX73_RS08475 | -
rxn05542_c0: oligopeptide-transporting ATPase | H2O [cytosol] + ATP [cytosol] + L-alanylglycine [extracellular space] -> ADP [cytosol] + Phosphate [cytosol] + H+ [cytosol] + L-alanylglycine [cytosol] | several | 3.6.3.23, 3.A.1.5.- | (TX73_RS00505 and TX73_RS07385) or TX73_RS00515 or (TX73_RS00510 and TX73_RS07380) or (TX73_RS03920 and TX73_RS07390) or TX73_RS00525 | -
rxn05545_c0: Dipeptide transport via ABC system (ala-thr) | H2O [cytosol] + ATP [cytosol] + ala-L-Thr-L [extracellular space] -> ADP [cytosol] + Phosphate [cytosol] + H+ [cytosol] + ala-L-Thr-L [cytosol] | several | 3.A.1.5.- | (TX73_RS00505 and TX73_RS07385) or TX73_RS00515 or (TX73_RS00510 and TX73_RS07380) or (TX73_RS03920 and TX73_RS07390) or TX73_RS00525 | -
rxn11268_c0: phosphate ABC transporter permease protein | PPi [cytosol] + H+ [cytosol] -> PPi [extracellular space] + H+ [extracellular space] | several | - | TX73_RS11630 | -
rxn05541_c0: Dipeptide transport via ABC system (ala-glu) | H2O [cytosol] + ATP [cytosol] + ala-L-glu-L [extracellular space] -> ADP [cytosol] + Phosphate [cytosol] + H+ [cytosol] + ala-L-glu-L [cytosol] | several | 3.A.1.5.- | (TX73_RS07385 and TX73_RS00505) or TX73_RS00515 or (TX73_RS00510 and TX73_RS07380) or (TX73_RS03920 and TX73_RS07390) or TX73_RS00525 | -
rxn05539_c0: oligopeptide-transporting ATPase | H2O [cytosol] + ATP [cytosol] + Cys-Gly [extracellular space] -> ADP [cytosol] + Phosphate [cytosol] + H+ [cytosol] + Cys-Gly [cytosol] | several | 3.6.3.23, 3.A.1.5.- | (TX73_RS07385 and TX73_RS00505) or TX73_RS00515 or (TX73_RS00510 and TX73_RS07380) or (TX73_RS03920 and TX73_RS07390) or TX73_RS00525 | -
rxn05466_c0: Ammonia transport via diffusion | NH3 [extracellular space] <-> NH3 [cytosol] | several | - | TX73_RS01420 and TX73_RS01430 | -
rxn05585_c0: hexanesulfonate transport via ABC system | H2O [cytosol] + ATP [cytosol] + hexanesulfonate [extracellular space] -> ADP [cytosol] + Phosphate [cytosol] + H+ [cytosol] + hexanesulfonate [cytosol] | several | - | TX73_RS06955 and TX73_RS13330 and TX73_RS13315 and TX73_RS06960 and TX73_RS13375 and TX73_RS13380 and TX73_RS06950 and TX73_RS13305 and TX73_RS13320 | -
rxn05535_c0: oligopeptide-transporting ATPase | H2O [cytosol] + ATP [cytosol] + Gly-Met [extracellular space] -> ADP [cytosol] + Phosphate [cytosol] + H+ [cytosol] + Gly-Met [cytosol] | several | 3.6.3.23, 3.A.1.5.- | (TX73_RS00505 and TX73_RS07385) or TX73_RS00515 or (TX73_RS00510 and TX73_RS07380) or (TX73_RS03920 and TX73_RS07390) or TX73_RS00525 | -
rxn10113_c0: cytochrome oxidase bo3 (ubiquinol-8: 2.5 protons) | 0.5 O2 [cytosol] + 2.5 H+ [cytosol] + Ubiquinol-8 [cytosol] -> H2O [cytosol] + 2.5 H+ [extracellular space] + Ubiquinone-8 [cytosol] | several | - | (TX73_RS24515 and TX73_RS06725 and TX73_RS24520) or TX73_RS01130 or (TX73_RS06085 and TX73_RS05210 and TX73_RS06090) | -
rxn05533_c0: oligopeptide-transporting ATPase | H2O [cytosol] + ATP [cytosol] + ala-L-asp-L [extracellular space] -> ADP [cytosol] + Phosphate [cytosol] + H+ [cytosol] + ala-L-asp-L [cytosol] | several | 3.6.3.23, 3.A.1.5.- | (TX73_RS00505 and TX73_RS07385) or TX73_RS00515 or (TX73_RS00510 and TX73_RS07380) or (TX73_RS03920 and TX73_RS07390) or TX73_RS00525 | -
rxn12850_c0: Gly-Phe ABC transporters | H2O [cytosol] + ATP [cytosol] + Gly-Phe [extracellular space] -> ADP [cytosol] + Phosphate [cytosol] + H+ [cytosol] + Gly-Phe [cytosol] | several | 3.A.1.5.- | (TX73_RS07385 and TX73_RS00505) or TX73_RS00515 or (TX73_RS00510 and TX73_RS07380) or (TX73_RS03920 and TX73_RS07390) or TX73_RS00525 | -
rxn12848_c0: Gly-Cys ABC transporters | H2O [cytosol] + ATP [cytosol] + Gly-Cys [extracellular space] -> ADP [cytosol] + Phosphate [cytosol] + H+ [cytosol] + Gly-Cys [cytosol] | several | 3.A.1.5.- | (TX73_RS07385 and TX73_RS00505) or TX73_RS00515 or (TX73_RS00510 and TX73_RS07380) or (TX73_RS03920 and TX73_RS07390) or TX73_RS00525 | -
rxn05547_c0: oligopeptide-transporting ATPase | H2O [cytosol] + ATP [cytosol] + Gly-Gln [extracellular space] -> ADP [cytosol] + Phosphate [cytosol] + H+ [cytosol] + Gly-Gln [cytosol] | several | 3.6.3.23, 3.A.1.5.- | (TX73_RS00505 and TX73_RS07385) or TX73_RS00515 or (TX73_RS00510 and TX73_RS07380) or (TX73_RS03920 and TX73_RS07390) or TX73_RS00525 | -
rxn05557_c0: iron (III) dicitrate transport via ABC system | H2O [cytosol] + ATP [cytosol] + 2 Citrate [extracellular space] + fe3 [extracellular space] -> ADP [cytosol] + Phosphate [cytosol] + H+ [cytosol] + 2 Citrate [cytosol] + fe3 [cytosol] | several | - | TX73_RS12135 | -
rxn05515_c0: ATP phosphohydrolase (vitamin B12-importing) | H2O [cytosol] + ATP [cytosol] + Vitamin B12r [extracellular space] -> ADP [cytosol] + Phosphate [cytosol] + H+ [cytosol] + Vitamin B12r [cytosol] | several | 3.6.3.33 | TX73_RS03715 and TX73_RS03725 and TX73_RS11770 and TX73_RS03730 and TX73_RS10600 | -
rxn05506_c0: Arsenate transporter | Arsenate [cytosol] -> Arsenate [extracellular space] | several | - | TX73_RS12390 and TX73_RS11520 and TX73_RS17325 | -
rxn05312_c0: Inorganic phosphate transporter | Phosphate [cytosol] + H+ [cytosol] -> Phosphate [extracellular space] + H+ [extracellular space] | several | 2.A.20.-.- | TX73_RS11630 | -
rxn05315_c0: ZN2t4 | Zn2+ [cytosol] + H+ [extracellular space] + K+ [extracellular space] <-> Zn2+ [extracellular space] + H+ [cytosol] + K+ [cytosol] | several | - | TX73_RS01135 | -
rxn12851_c0: Gly-Try ABC transporters | H2O [cytosol] + ATP [cytosol] + Gly-Tyr [extracellular space] -> ADP [cytosol] + Phosphate [cytosol] + H+ [cytosol] + Gly-Tyr [cytosol] | several | 3.A.1.5.- | (TX73_RS00505 and TX73_RS07385) or TX73_RS00515 or (TX73_RS00510 and TX73_RS07380) or (TX73_RS03920 and TX73_RS07390) or TX73_RS00525 | -
rxn05209_c0: Proton sodium antiport | H+ [cytosol] + Na+ [extracellular space] <-> H+ [extracellular space] + Na+ [cytosol] | several | - | TX73_RS09155 or (TX73_RS02695 and TX73_RS02015) or (TX73_RS02695 and TX73_RS02015) | -
rxn10474_c0: cobalt transport in/out via permease (no H+) | Co2+ [cytosol] <-> Co2+ [extracellular space] | several | - | TX73_RS19025 and TX73_RS22685 | -
rxn05613_c0: L-methionine S-oxide transport via ABC system | H2O [cytosol] + ATP [cytosol] + L-Methionine S-oxide [extracellular space] -> ADP [cytosol] + Phosphate [cytosol] + H+ [cytosol] + L-Methionine S-oxide [cytosol] | several | - | TX73_RS07300 and TX73_RS07285 and TX73_RS07290 and TX73_RS12040 and TX73_RS12030 | -
rxn10473_c0: chlorideion transport out via diffusion | Cl- [cytosol] <-> Cl- [extracellular space] | several | - | TX73_RS07475 and TX73_RS20175 | -
rxn05544_c0: oligopeptide-transporting ATPase | H2O [cytosol] + ATP [cytosol] + Ala-Leu [extracellular space] -> ADP [cytosol] + Phosphate [cytosol] + H+ [cytosol] + Ala-Leu [cytosol] | several | 3.6.3.23, 3.A.1.5.- | (TX73_RS07385 and TX73_RS00505) or TX73_RS00515 or (TX73_RS00510 and TX73_RS07380) or (TX73_RS03920 and TX73_RS07390) or TX73_RS00525 | -
rxn05171_c0: nitrate-transporting ATPase | H2O [cytosol] + ATP [cytosol] + Nitrate [extracellular space] -> ADP [cytosol] + Phosphate [cytosol] + H+ [cytosol] + Nitrate [cytosol] | several | 3.6.3.26, 7.3.2.e | TX73_RS13420 and TX73_RS17255 | -
rxn05517_c0: cadminum transport out via antiport | H+ [extracellular space] + K+ [extracellular space] + Cd2+ [cytosol] <-> H+ [cytosol] + K+ [cytosol] + Cd2+ [extracellular space] | several | - | TX73_RS01135 | -
rxn05599_c0: cysteate transport via ABC system | H2O [cytosol] + ATP [cytosol] + L-Cysteate [extracellular space] -> ADP [cytosol] + Phosphate [cytosol] + H+ [cytosol] + L-Cysteate [cytosol] | several | - | TX73_RS06955 and TX73_RS13330 and TX73_RS13315 and TX73_RS06960 and TX73_RS13375 and TX73_RS13380 and TX73_RS06950 and TX73_RS13305 and TX73_RS13320 | -
rxn05537_c0: oligopeptide-transporting ATPase | H2O [cytosol] + ATP [cytosol] + gly-asp-L [extracellular space] -> ADP [cytosol] + Phosphate [cytosol] + H+ [cytosol] + gly-asp-L [cytosol] | several | 3.6.3.23 | (TX73_RS07385 and TX73_RS00505) or TX73_RS00515 or (TX73_RS00510 and TX73_RS07380) or (TX73_RS03920 and TX73_RS07390) or TX73_RS00525 | -
rxn05620_c0: MOPS transport via ABC system | H2O [cytosol] + ATP [cytosol] + MOPS [extracellular space] -> ADP [cytosol] + Phosphate [cytosol] + H+ [cytosol] + MOPS [cytosol] | several | - | TX73_RS06955 and TX73_RS13330 and TX73_RS13315 and TX73_RS06960 and TX73_RS13375 and TX73_RS13380 and TX73_RS06950 and TX73_RS13305 and TX73_RS13320 | -
rxn05538_c0: Dipeptide transport via ABC system (gly-pro-L) | H2O [cytosol] + ATP [cytosol] + gly-pro-L [extracellular space] -> ADP [cytosol] + Phosphate [cytosol] + H+ [cytosol] + gly-pro-L [cytosol] | several | 3.A.1.5.- | (TX73_RS00505 and TX73_RS07385) or TX73_RS00515 or (TX73_RS00510 and TX73_RS07380) or (TX73_RS03920 and TX73_RS07390) or TX73_RS00525 | -
rxn05651_c0: sulfate transport in via proton symport | Sulfate [extracellular space] + H+ [extracellular space] <-> Sulfate [cytosol] + H+ [cytosol] | several | 2.A.53.-.- | TX73_RS22050 | -
rxn10043_c0: cytochrome-c oxidase (H+/e- = 2) | 0.5 O2 [cytosol] + 6 H+ [cytosol] + 2 Cytochrome c2+ [cytosol] <-> H2O [cytosol] + 4 H+ [extracellular space] + 2 Cytochrome c3+ [cytosol] | several | 1.9.3.1 | TX73_RS04290 and TX73_RS04310 and TX73_RS04285 | -
rxn12849_c0: Gly-Leu ABC transporters | H2O [cytosol] + ATP [cytosol] + Gly-Leu [extracellular space] -> ADP [cytosol] + Phosphate [cytosol] + H+ [cytosol] + Gly-Leu [cytosol] | several | 3.A.1.5.- | (TX73_RS00505 and TX73_RS07385) or TX73_RS00515 or (TX73_RS00510 and TX73_RS07380) or (TX73_RS03920 and TX73_RS07390) or TX73_RS00525 | -
rxn05223_c0: Biotin ABC transporter | H2O [cytosol] + ATP [cytosol] + BIOT [extracellular space] -> ADP [cytosol] + Phosphate [cytosol] + H+ [cytosol] + BIOT [cytosol] | several | - | TX73_RS12475 | -
rxn05468_c0: O2 transport via diffusion | O2 [extracellular space] <-> O2 [cytosol] | several | - | - | -
rxn05187_c0: Vitamin ABC transport | H2O [cytosol] + ATP [cytosol] + Vitamin B12 [extracellular space] -> ADP [cytosol] + Phosphate [cytosol] + H+ [cytosol] + Vitamin B12 [cytosol] | several | - | TX73_RS03715 and TX73_RS03725 and TX73_RS11770 and TX73_RS03730 and TX73_RS10600 | -
rxn05534_c0: Dipeptide transport via ABC system (gly-glu) | H2O [cytosol] + ATP [cytosol] + gly-glu-L [extracellular space] -> ADP [cytosol] + Phosphate [cytosol] + H+ [cytosol] + gly-glu-L [cytosol] | several | - | (TX73_RS07385 and TX73_RS00505) or TX73_RS00515 or (TX73_RS00510 and TX73_RS07380) or (TX73_RS03920 and TX73_RS07390) or TX73_RS00525 | -
rxn05540_c0: oligopeptide-transporting ATPase | H2O [cytosol] + ATP [cytosol] + Ala-Gln [extracellular space] -> ADP [cytosol] + Phosphate [cytosol] + H+ [cytosol] + Ala-Gln [cytosol] | several | 3.6.3.23, 3.A.1.5.- | (TX73_RS00505 and TX73_RS07385) or TX73_RS00515 or (TX73_RS00510 and TX73_RS07380) or (TX73_RS03920 and TX73_RS07390) or TX73_RS00525 | -
rxn05536_c0: Dipeptide transport via ABC system (met-ala) | H2O [cytosol] + ATP [cytosol] + met-L-ala-L [extracellular space] -> ADP [cytosol] + Phosphate [cytosol] + H+ [cytosol] + met-L-ala-L [cytosol] | several | 3.A.1.5.- | (TX73_RS07385 and TX73_RS00505) or TX73_RS00515 or (TX73_RS00510 and TX73_RS07380) or (TX73_RS03920 and TX73_RS07390) or TX73_RS00525 | -
rxn05546_c0: Dipeptide transport via ABC system (gly-asn) | H2O [cytosol] + ATP [cytosol] + gly-asn-L [extracellular space] -> ADP [cytosol] + Phosphate [cytosol] + H+ [cytosol] + gly-asn-L [cytosol] | several | 3.A.1.5.- | (TX73_RS07385 and TX73_RS00505) or TX73_RS00515 or (TX73_RS00510 and TX73_RS07380) or (TX73_RS03920 and TX73_RS07390) or TX73_RS00525 | -
rxn05543_c0: oligopeptide-transporting ATPase | H2O [cytosol] + ATP [cytosol] + Ala-His [extracellular space] -> ADP [cytosol] + Phosphate [cytosol] + H+ [cytosol] + Ala-His [cytosol] | several | 3.6.3.23, 3.A.1.5.- | (TX73_RS00505 and TX73_RS07385) or TX73_RS00515 or (TX73_RS00510 and TX73_RS07380) or (TX73_RS03920 and TX73_RS07390) or TX73_RS00525 | -
rxn05467_c0: CO2 transporter via diffusion | CO2 [extracellular space] <-> CO2 [cytosol] | several | - | - | -
rxn10481_c0: Copper transport via ABC system | H2O [cytosol] + ATP [cytosol] + Cu2+ [extracellular space] -> ADP [cytosol] + Phosphate [cytosol] + Cu2+ [cytosol] + H+ [cytosol] | several | - | TX73_RS16630 and TX73_RS08475 and TX73_RS00070 | -
rxn05528_c0: Copper-transporting ATPase | H2O [cytosol] + ATP [cytosol] + Cu2+ [cytosol] -> ADP [cytosol] + Phosphate [cytosol] + Cu2+ [extracellular space] + H+ [cytosol] | several | 3.6.3.-, 3.6.3.4, 3.A.3.-.- | TX73_RS16630 and TX73_RS08475 and TX73_RS00070 | -
rxn10571_c0: Mg2+-importing ATPase | H2O [cytosol] + ATP [cytosol] + Mg [extracellular space] -> ADP [cytosol] + Phosphate [cytosol] + H+ [cytosol] + Mg [cytosol] | several | 3.6.3.2, 7.2.2.m | - | -
rxn05616_c0: magnesium transport in/out via permease (no H+) | Mg [cytosol] <-> Mg [extracellular space] | several | 1.A.35.-.- | TX73_RS19025 and TX73_RS22685 | -

Genes: TX73_RS14205, TX73_RS10430, TX73_RS07300, TX73_RS07285, TX73_RS12040, TX73_RS07290, TX73_RS12030, TX73_RS16630, TX73_RS08475, TX73_RS00505, TX73_RS07385, TX73_RS00515, TX73_RS00510, TX73_RS07380, TX73_RS03920, TX73_RS07390, TX73_RS00525, TX73_RS11630, TX73_RS00070, TX73_RS01420, TX73_RS01430, TX73_RS06955, TX73_RS13330, TX73_RS13315, TX73_RS06960, TX73_RS13375, TX73_RS13380, TX73_RS06950, TX73_RS13305, TX73_RS13320, TX73_RS24515, TX73_RS06725, TX73_RS24520, TX73_RS01130, TX73_RS06085, TX73_RS05210, TX73_RS06090, TX73_RS12135, TX73_RS03715, TX73_RS03725, TX73_RS11770, TX73_RS03730, TX73_RS10600, TX73_RS12390, TX73_RS11520, TX73_RS17325, TX73_RS01135, TX73_RS09155, TX73_RS02695, TX73_RS02015, TX73_RS19025, TX73_RS22685, TX73_RS07475, TX73_RS20175, TX73_RS13420, TX73_RS17255, TX73_RS22050, TX73_RS04290, TX73_RS04310, TX73_RS04285, TX73_RS12475